AGORA2 Escherichia coli XH140A: genome-scale metabolic model of Escherichia coli XH140A (version 2.01)
AGORA2 reconstructs the metabolism of human-associated microbes: drafts from KBase/ModelSEED refined with the DEMETER pipeline (Heinken et al. 2023, PMID 36658342).

The model has 3163 reactions, 2594 metabolites and 896 genes. Metabolites by compartment: cytosol 1490, extracellular space 552, periplasm 552.

Subsystems (reactions, genes):
- Transport, periplasmatic: 1137, 0
- Exchange/demand reaction: 574, 101
- Glycerophospholipid metabolism: 190, 28
- Drug metabolism: 184, 3
- Fatty acid synthesis: 126, 8
- Nucleotide interconversion: 77, 48
- Cell wall biosynthesis: 36, 23
- Reactions with no subsystem: 36, 11
- Arginine and proline metabolism: 35, 29
- Glycolysis/gluconeogenesis: 32, 41
- Lipopolysaccharide biosynthesis: 30, 23
- Valine, leucine, and isoleucine metabolism: 29, 30
- Ubiquinone and other terpenoid-quinone biosynthesis: 27, 18
- Phenylalanine metabolism: 26, 27
- Pentose phosphate pathway: 26, 23
- Folate metabolism: 24, 19
- Citric acid cycle: 23, 31
- Pyruvate metabolism: 23, 36
- Pyrimidine synthesis: 23, 17
- Methionine and cysteine metabolism: 22, 23
- Glycine, serine, alanine, and threonine metabolism: 20, 24
- Vitamin B12 metabolism: 20, 11
- Peptide metabolism: 18, 8
- Starch and sucrose metabolism: 18, 13
- NAD metabolism: 18, 18
- Fructose and mannose metabolism: 18, 17
- Biotin metabolism: 17, 9
- Glyoxylate and dicarboxylate metabolism: 17, 25
- Terpenoid backbone biosynthesis: 16, 9
- Pentose and glucuronate interconversions: 15, 14
- Lysine metabolism: 15, 12
- Purine catabolism: 15, 17
- Thiamine metabolism: 14, 14
- Vitamin B2 metabolism: 14, 13
- Vitamin B6 metabolism: 13, 14
- Aminosugar metabolism: 13, 12
- Purine synthesis: 13, 12
- CoA synthesis: 12, 10
- Histidine metabolism: 12, 9
- Pyrimidine catabolism: 12, 7
- Propanoate metabolism: 11, 14
- Tryptophan metabolism: 11, 13
- Galactose metabolism: 11, 11
- Glutamate metabolism: 10, 13
- Fatty acid oxidation: 10, 8
- Alanine and aspartate metabolism: 10, 13
- Butanoate metabolism: 9, 10
- Heme synthesis: 9, 8
- Glutathione metabolism: 8, 13
- Urea cycle: 7, 10
- Sulfur metabolism: 7, 9
- Ascorbate and aldarate metabolism: 6, 4
- Tyrosine metabolism: 6, 7
- Nitrogen metabolism: 6, 3
- Unassigned: 5, 3
- Nucleotide salvage pathway: 4, 4
- Others: 4, 4
- Cholesterol metabolism: 4, 3
- Bile acid metabolism: 3, 0
- Tetrahydrobiopterin metabolism: 3, 2
- Plant polysaccharide degradation: 3, 1
- Inositol phosphate metabolism: 3, 1
- ROS detoxification: 3, 6
- Aminobenzoate degradation: 2, 2
- Beta-alanine metabolism: 2, 2
- Biosynthesis of siderophore group nonribosomal peptides: 2, 2
- Nucleotide sugar metabolism: 2, 5
- tRNA Charging: 2, 2
- Carbon fixation pathways in prokaryotes: 1, 2
- Benzoate degradation: 1, 0
- Transport, extracellular: 1, 0
- Heparan sulfate degradation: 1, 2
- Miscellaneous: 1, 2
- Squalene and cholesterol synthesis: 1, 1
- Oxidative phosphorylation: 1, 1
- Lipoate metabolism: 1, 2
- Selenoamino acid metabolism: 1, 1
- Naphthalene degradation: 1, 3